ATP-driven transport in an organism or community that the file does not name
Subsystem of lane122s000720_shovill (franciscozorrilla/soil_auxo), a genome-scale metabolic model of an organism or community that the file does not name. It holds 3 reactions and 5 genes.
The model file names no subsystems; reactions are grouped by the subsystem or pathway that their identifiers have in BiGG, VMH, KEGG or MetaCyc, so a group may be only a fragment of its pathway.

1. L-arginine transport via ABC system (ARGabc), EC 3.6.3.21
   L-Arginine [extracellular space] + ATP [cytosol] + H2O [cytosol] => ADP [cytosol] + L-Arginine [cytosol] + H+ [cytosol] + Phosphate [cytosol]
   Genes: contig00001_1580 and contig00001_1581 and contig00001_1582

2. Raffinose transport via ABC system (import) (RAFFabc)
   ATP [cytosol] + H2O [cytosol] + Raffinose [extracellular space] => ADP [cytosol] + H+ [cytosol] + Phosphate [cytosol] + Raffinose [cytosol]
   Genes: contig00002_165

3. L-threonine transport via ABC system (THRabc)
   ATP [cytosol] + H2O [cytosol] + L-Threonine [extracellular space] => ADP [cytosol] + H+ [cytosol] + Phosphate [cytosol] + L-Threonine [cytosol]
   Genes: contig00002_63

Genes: contig00001_1580, contig00001_1581, contig00001_1582, contig00002_165, contig00002_63